1236608.7 (emmamglass/Bacterial_Pathogens_GENRE_Database): Inositol phosphate metabolism
Organism: Moraxella catarrhalis BBH18
3 reactions and 1 gene.
The model file names no subsystems; reactions are grouped by the subsystem or pathway that their identifiers have in BiGG, VMH, KEGG or MetaCyc, so a group may be only a fragment of its pathway.
The model names genes by KEGG entries, such as mct:MCR_1409. These are probably homologs, not this organism's own genes.

reaction | equation | compartment | EC | gene rule | PMID
rxn30897_c: 1D-myo-Inositol 1-phosphate phosphohydrolase | Inositol 1-phosphate + H2O → L-Inositol + Phosphate | cytosol | 3.1.3.25 | mct:MCR_1409 | -
rxn06046_c: CDPdiacylglycerol:myo-inositol 3-phosphatidyltransferase | L-Inositol + CDP-diacylglycerol ⇌ 1-Phosphatidyl-myo-inositol + CMP + H+ | cytosol | 2.7.8.11 | - | -
rxn28169_c: 1D-myo-Inositol 4-phosphate phosphohydrolase | Inositol 4-phosphate + H2O → Phosphate + L-Inositol | cytosol | 3.1.3.25 | mct:MCR_1409 | -